Glycine and Serine Metabolism in an organism or community that the file does not name
Subsystem of lane122s000600_bin.3.p (franciscozorrilla/soil_auxo), a genome-scale metabolic model of an organism or community that the file does not name. It holds 7 reactions and 6 genes.
The model file names no subsystems; reactions are grouped by the subsystem or pathway that their identifiers have in BiGG, VMH, KEGG or MetaCyc, so a group may be only a fragment of its pathway.

reaction | equation | compartment | EC | gene rule | PMID
DSERDHr: D-serine dehydrogenase | NADP+ + D-Serine <=> 2-Aminomalonate semialdehyde + H+ + NADPH | cytosol | - | NODE_604_length_1172_cov_1_074886_2 | -
LSERDHr: L-serine dehydrogenase | NADP+ + L-Serine <=> 2-Aminomalonate semialdehyde + H+ + NADPH | cytosol | 1.1.1.276 | NODE_405_length_2502_cov_2_383505_3 or NODE_604_length_1172_cov_1_074886_2 | -
GLYCK2: Glycerate kinase | ATP + (R)-Glycerate => D-Glycerate 2-phosphate + ADP + H+ | cytosol | 2.7.1.165, 2.7.1.31 | NODE_9_length_14997_cov_2_108043_4 | -
SARCOX: Sarcosine oxidase | H2O + O2 + Sarcosine => Formaldehyde + Glycine + Hydrogen peroxide | cytosol | 1.5.3.1 | NODE_163_length_5246_cov_1_840008_2 | -
GLYAT: Glycine C-acetyltransferase | Acetyl-CoA + Glycine <=> L-2-Amino-3-oxobutanoate + CoA | cytosol | 2.3.1.29, 2.3.1.37 | NODE_10_length_13254_cov_2_057145_2 | -
SERD_L: L-serine deaminase | L-Serine => Ammonium + Pyruvate | cytosol | 4.3.1.15, 4.3.1.17, 4.3.1.19 | NODE_327_length_3065_cov_2_871486_2 | -
THRD: L-threonine dehydrogenase | NAD+ + L-Threonine => L-2-Amino-3-oxobutanoate + H+ + NADH | cytosol | 1.1.1.103 | - | -

Genes: NODE_604_length_1172_cov_1_074886_2, NODE_10_length_13254_cov_2_057145_2, NODE_9_length_14997_cov_2_108043_4, NODE_405_length_2502_cov_2_383505_3, NODE_163_length_5246_cov_1_840008_2, NODE_327_length_3065_cov_2_871486_2